One subsystem of 1929999.0 (lanl/friendlyNets), a genome-scale metabolic model of Bacteroides sp. Phil13: 19 reactions and 34 genes.
The model file names no subsystems; reactions are grouped by the subsystem or pathway that their identifiers have in BiGG, VMH, KEGG or MetaCyc, so a group may be only a fragment of its pathway.

1. Carbon-dioxide:ammonia ligase (ADP-forming,carbamate-phosphorylating), EC 6.3.4.16, 6.3.4.16-
   H2O + 2 ATP + CO2 + NH3 → 2 ADP + Phosphate + 3 H+ + Carbamoylphosphate  (cytosol)
   Genes: WP_005806541.1

2. L-Alanine:NAD+ oxidoreductase (deaminating), EC 1.4.1.1
   H2O + NAD + L-Alanine ⇌ NADH + NH3 + Pyruvate + H+  (cytosol)
   Genes: WP_122143560.1

3. L-Alanine:2-oxoglutarate aminotransferase, EC 2.6.1.2
   2-Oxoglutarate + L-Alanine ⇌ Pyruvate + L-Glutamate  (cytosol)
   Genes: WP_005776370.1

4. L-Glutamate:NAD+ oxidoreductase (deaminating), EC 1.4.1.2, 1.4.1.3, 1.4.1.4
   H2O + NAD + L-Glutamate ⇌ NADH + NH3 + 2-Oxoglutarate + H+  (cytosol)
   Genes: WP_005781098.1 or WP_005781046.1

5. L-Glutamate:NADP+ oxidoreductase (deaminating), EC 1.4.1.3, 1.4.1.4
   H2O + NADP + L-Glutamate ⇌ NADPH + NH3 + 2-Oxoglutarate + H+  (cytosol)
   Genes: WP_005781046.1 or WP_122142924.1 or WP_122141715.1 or WP_122142635.1 or WP_122143172.1 or WP_122143158.1 or WP_044299813.1 or WP_005783042.1 or WP_122143173.1

6. L-Aspartate:2-oxoglutarate aminotransferase, EC 2.6.1.1
   2-Oxoglutarate + L-Aspartate ⇌ L-Glutamate + Oxaloacetate  (cytosol)
   Genes: WP_122142731.1 or WP_122142273.1 or WP_122142731.1 or WP_005823072.1

7. L-Glutamate:ammonia ligase (ADP-forming), EC 6.3.1.2
   ATP + NH3 + L-Glutamate → ADP + Phosphate + L-Glutamine + H+  (cytosol)
   Genes: WP_122143192.1 or WP_005775778.1 or WP_122142199.1

8. L-aspartate:L-glutamine amido-ligase (AMP-forming), EC 6.3.5.4
   L-Glutamine + H2O + ATP + L-Aspartate → L-Asparagine + PPi + AMP + L-Glutamate + 2 H+  (cytosol)
   Genes: WP_122143174.1

9. L-glutamate 1-carboxy-lyase (4-aminobutanoate-forming), EC 4.1.1.15
   L-Glutamate + H+ → CO2 + GABA  (cytosol)
   Genes: WP_005779031.1

10. L-Glutamate:NADP+ oxidoreductase (transaminating), EC 1.4.1.13
   NADP + 2 L-Glutamate ⇌ NADPH + 2-Oxoglutarate + L-Glutamine + H+  (cytosol)
   Genes: WP_122143173.1 and (WP_122142924.1 or WP_122141715.1 or WP_122142635.1 or WP_122143172.1 or WP_122143158.1 or WP_044299813.1 or WP_005783042.1)

11. L-Glutamine amidohydrolase, EC 3.5.1.2, 3.5.1.38, 6.3.5.4
   H2O + L-Glutamine → NH3 + L-Glutamate  (cytosol)
   Genes: WP_122143171.1 or WP_005811211.1 or WP_032538057.1 or WP_005780316.1 or WP_005811878.1

12. (S)-1-pyrroline-5-carboxylate:NADP+ oxidoreductase, EC 1.5.1.12
   2 H2O + NADP + 1-Pyrroline-5-carboxylate ⇌ NADPH + L-Glutamate + H+  (cytosol)
   Genes: WP_181996404.1

13. L-glutamine:D-fructose-6-phosphate isomerase (deaminating), EC 2.6.1.16
   L-Glutamine + 6-O-phosphonato-beta-D-fructofuranose → L-Glutamate + D-Glucosamine phosphate  (cytosol)

14. L-Asparagine amidohydrolase, EC 3.5.1.1, 3.5.1.38
   H2O + L-Asparagine → NH3 + L-Aspartate  (cytosol)
   Genes: WP_005778344.1 or WP_005782137.1

15. L-Aspartic acid:oxygen oxidoreductase (deaminating), EC 1.4.3.16, 1.4.3.2
   O2 + H2O + L-Aspartate → NH3 + H2O2 + Oxaloacetate  (cytosol)
   Genes: WP_005782820.1

16. L-Aspartate:ammonia ligase (AMP-forming), EC 6.3.1.1, 6.3.5.4
   ATP + NH3 + L-Aspartate → PPi + AMP + 2 H+ + L-Asparagine  (cytosol)
   Genes: WP_005781403.1

17. L-Citrulline:L-aspartate ligase (AMP-forming), EC 6.3.4.5
   Citrulline + ATP + L-Aspartate → PPi + AMP + 2 H+ + L-Argininosuccinate  (cytosol)
   Genes: WP_005778881.1

18. 2-(Nomega-L-arginino)succinate arginine-lyase (fumarate-forming), EC 4.3.2.1
   L-Argininosuccinate ⇌ L-Arginine + Fumarate  (cytosol)
   Genes: WP_005810765.1

19. L-Aspartate ammonia-lyase, EC 3.5.1.38, 4.3.1.1
   L-Aspartate ⇌ NH3 + Fumarate  (cytosol)
   Genes: WP_005782141.1

Subsystem: Alanine, aspartate and glutamate metabolism